Synthesis and degradation of ketone bodies in Streptococcus suis (strain P1/7)
Subsystem of Path2Models BMID000000141816, a genome-scale metabolic model of Streptococcus suis (strain P1/7). It holds 2 reactions and 2 genes.
The model assigns no subsystems; reactions are grouped by the KEGG pathway of their KEGG reaction, so a group may be only a fragment of its pathway. Arrows are two-way because the pipeline did not curate directions.

reaction | equation | compartment | EC | gene rule | PMID
MNXR2982_i: acetyl-CoA:acetoacetyl-CoA C-acetyltransferase (thioester-hydrolysing, carboxymethyl-forming) | H(+) + CoA + (3S)-3-hydroxy-3-methylglutaryl-CoA(5-) ⇌ acetoacetyl-CoA(4-) + H2O + acetyl-CoA(4-) | intracellular | 2.3.3.10, 4.1.3.5 | SSU1453 | -
MNXR341_i: Acetyl-CoA:acetyl-CoA C-acetyltransferase | CoA + acetoacetyl-CoA(4-) ⇌ 2 acetyl-CoA(4-) | intracellular | 2.3.1.16, 2.3.1.9 | SSU1452 | -

Genes: SSU1452, SSU1453